A KEGG organism pathway
Organism: Chromobacterium sp. HL1 (Prokaryotes > Bacteria > Betaproteobacteria > Neisseriales)
Derived from the reference map by orthology, which does not show that the pathway is active here.
Only part of this genome's gene assignments is listed here.

Reactions:
- Itaconate <=> Itaconyl-CoA. ATP + Itaconate + CoA <=> ADP + Orthophosphate + Itaconyl-CoA (R02404, EC 6.2.1.5). Catalysed by succinyl-CoA synthetase alpha subunit: sucD (AB1Z25_03210); succinyl-CoA synthetase beta subunit: sucC (AB1Z25_03205).

This pathway is C5-Branched dibasic acid metabolism - Chromobacterium sp. HL1.
KEGG pathway chhl00660
Class: Metabolism > Carbohydrate metabolism
